Cardiolipin Biosynthesis CL(i-13:0/i-20:0/i-22:0/i-12:0) (SMP0059807, PW060751)

Organism: Homo sapiens
Category: Disease

Summary:
Cardiolipin (CL) is an important component of the inner mitochondrial membrane where it constitutes about 20% of the total lipid composition. It is essential for the optimal function of numerous enzymes that are involved in mitochondrial energy metabolism. (Wikipedia) Cardiolipin biosynthesis occurs mainly in the mitochondria, but there also exists an alternative synthesis route for CDP-diacylglycerol that takes place in the endoplasmic reticulum. This second route may supplement this pathway. All membrane-localized enzymes are coloured dark green in the image. First, dihydroxyacetone phosphate (or glycerone phosphate) from glycolysis is used by the cytosolic enzyme glycerol-3-phosphate dehydrogenase [NAD(+)] to synthesize sn-glycerol 3-phosphate. Second, the mitochondrial outer membrane enzyme glycerol-3-phosphate acyltransferase esterifies an acyl-group to the sn-1 position of sn-glycerol 3-phosphate to form 1-acyl-sn-glycerol 3-phosphate (lysophosphatidic acid or LPA). Third, the enzyme 1-acyl-sn-glycerol-3-phosphate acyltransferase converts LPA into phosphatidic acid (PA or 1,2-diacyl-sn-glycerol 3-phosphate) by esterifying an acyl-group to the sn-2 position of the glycerol backbone. PA is then transferred to the inner mitochondrial membrane to continue cardiolipin synthesis. Fourth, magnesium-dependent phosphatidate cytidylyltransferase catalyzes the conversion of PA into CDP-diacylglycerol. Fifth, CDP-diacylglycerol--glycerol-3-phosphate 3-phosphatidyltransferase synthesizes phosphatidylglycerophosphate (PGP). Sixth, phosphatidylglycerophosphatase and protein-tyrosine phosphatase dephosphorylates PGP to form phosphatidylglycerol (PG). Last, cardiolipin synthase catalyzes the synthesis of cardiolipin by transferring a phosphatidyl group from a second CDP-diacylglycerol to PG. It requires a divalent metal cation cofactor. Newly synthesized cardiolipins undergo remodeling, a process carried out by the enzyme tafazzin. A mutated tafazzin gene disrupts this post-synthetic remodeling and causes Barth syndrome (BTHS), an X-linked human disease (PMID: 16973164). BTHS patients seem to lack acyl specificity and consequently, many potential cardiolipin species can exist (PMID: 16226238).

Reactions:
1. NADH + Dihydroxyacetone phosphate + Hydrogen Ion => NAD + Glycerol 3-phosphate; catalysed by Glycerol-3-phosphate dehydrogenase [NAD(+)], cytoplasmic (GPD1)
2. Isotridecanoyl-CoA + Glycerol 3-phosphate => Coenzyme A + LPA(i-13:0/0:0); catalysed by Glycerol-3-phosphate acyltransferase 1, mitochondrial (GPAM)
3. LPA(i-13:0/0:0) + Isoeicosanoyl-CoA => Coenzyme A + PA(i-13:0/i-20:0); catalysed by 1-acyl-sn-glycerol-3-phosphate acyltransferase epsilon (AGPAT5)
4. Cytidine triphosphate + PA(i-13:0/i-20:0) => CDP-DG(i-13:0/i-20:0) + Pyrophosphate; catalysed by Phosphatidate cytidylyltransferase 2 (CDS2); EC 2.7.7.41
5. CDP-DG(i-13:0/i-20:0) + Glycerol 3-phosphate => Cytidine monophosphate + PGP(i-13:0/i-20:0); catalysed by CDP-diacylglycerol--glycerol-3-phosphate 3-phosphatidyltransferase, mitochondrial (PGS1); EC 2.7.8.5
6. Water + PGP(i-13:0/i-20:0) => PG(i-13:0/i-20:0) + Phosphate; catalysed by Phosphatidylglycerophosphatase and protein-tyrosine phosphatase 1 (PTPMT1)
7. PG(i-13:0/i-20:0) + CDP-DG(i-22:0/i-12:0) => Cytidine monophosphate + CL(i-13:0/i-20:0/i-22:0/i-12:0); catalysed by Cardiolipin synthase (CRLS1)

Linked pathways:
Glycolysis via Dihydroxyacetone phosphate

Proteins:
Phosphatidate cytidylyltransferase 2 (CDS2, O95674); Cardiolipin synthase (CRLS1, Q9UJA2); CDP-diacylglycerol--glycerol-3-phosphate 3-phosphatidyltransferase, mitochondrial (PGS1, Q32NB8); Glycerol-3-phosphate acyltransferase 1, mitochondrial (GPAM, Q9HCL2); Glycerol-3-phosphate dehydrogenase [NAD(+)], cytoplasmic (GPD1, P21695); Phosphatidylglycerophosphatase and protein-tyrosine phosphatase 1 (PTPMT1, Q8WUK0); 1-acyl-sn-glycerol-3-phosphate acyltransferase epsilon (AGPAT5, Q9NUQ2)

Metabolites:
CDP-DG(i-13:0/i-20:0); CDP-DG(i-22:0/i-12:0); CL(i-13:0/i-20:0/i-22:0/i-12:0); Coenzyme A; Cytidine monophosphate; Cytidine triphosphate; Dihydroxyacetone phosphate; Glycerol 3-phosphate; Hydrogen Ion; Isoeicosanoyl-CoA; Isotridecanoyl-CoA; LPA(i-13:0/0:0); NAD; NADH; PA(i-13:0/i-20:0); PG(i-13:0/i-20:0); PGP(i-13:0/i-20:0); Phosphate; Pyrophosphate; Water

References:
PMID 16678169, PMID 21173190, PMID 22409430, PMID 18238778, PMID 16460752, PMID 24549054, PMID 7772607, PMID 14702039, PMID 17974005